Isoprenoid Biosynthesis in Anaeromyxobacter dehalogenans
Subsystem of Anaeromyxobacter dehalogenans 2CP-C SEED model (ModelSEED/ProjectNotebooks), a genome-scale metabolic model of Anaeromyxobacter dehalogenans. It holds 3 reactions and 2 genes.

reaction | equation | compartment | EC | gene rule | PMID
MECDPDH | NADH + H+ + 2-C-methyl-D-erythritol2-4-cyclodiphosphate → H2O + NAD + 1-Hydroxy-2-methyl-2-butenyl 4-diphosphate | cytosol | - | peg.3935 | -
1-hydroxy-2-methyl-2-(E)-butenyl 4-diphosphate reductase (ipdp) | NADH + H+ + 1-Hydroxy-2-methyl-2-butenyl 4-diphosphate → H2O + NAD + Isopentenyldiphosphate | cytosol | 1.17.1.2 | peg.1514 | -
1-hydroxy-2-methyl-2-(E)-butenyl 4-diphosphate reductase (dmpp) | NADH + H+ + 1-Hydroxy-2-methyl-2-butenyl 4-diphosphate → H2O + NAD + DMAPP | cytosol | 1.17.1.2 | peg.1514 | -

Genes: peg.1514, peg.3935